One subsystem of 1261066.4 (emmamglass/bacterialvaginosis_interactions), a genome-scale metabolic model of Gardnerella vaginalis JCP8108: 3 reactions and 6 genes.
The model file names no subsystems; reactions are grouped by the subsystem or pathway that their identifiers have in BiGG, VMH, KEGG or MetaCyc, so a group may be only a fragment of its pathway.
The model names genes by KEGG entries, such as sanw:G7063_06460. These are probably homologs, not this organism's own genes.

1. Udp-N-Acetylmuramoyl-L-Alanyl-D-Glutamate:(L)-Meso-2,6-Diaminoheptanedioate Gamma-Ligase (Adp-Forming), EC 6.3.2.13
   meso-2,6-Diaminopimelate + UDP-N-acetylmuramoyl-L-alanyl-D-glutamate + ATP => UDP-N-acetylmuramoyl-L-alanyl-D-gamma-glutamyl-meso-2-6-diaminopimelate + ADP + Phosphate + H+  (cytosol)
   Genes: sanw:G7063_06460 or bad:BAD_1085 or smur:BWP33_05770

2. UDP-N-acetylmuramoyl-L-alanyl-D-glutamyl-meso-2,6-diaminopimeloyl-D-alanyl-D-alanine synthetase, EC 6.3.2.10, 6.3.2.15
   Ala-Ala + UDP-N-acetylmuramoyl-L-alanyl-D-gamma-glutamyl-meso-2-6-diaminopimelate + ATP <=> UDP-N-acetylmuramoyl-L-alanyl-D-glutamyl-6-carboxy-L-lysyl-D-alanyl- D-alanine + ADP + Phosphate + H+  (cytosol)
   Genes: gvh:HMPREF9231_1087 or slac:SKTS_14590

3. N-Succinyl-LL-2,6-diaminoheptanedioate amidohydrolase, EC 3.5.1.18
   N-Succinyl-L-2,6-diaminopimelate + H2O <=> Succinate + LL-2,6-Diaminopimelate  (cytosol)
   Genes: sgo:SGO_0459

Subsystem: Lysine biosynthesis